Glycolysis/gluconeogenesis in Streptococcus agalactiae CCUG 30636
Subsystem of AGORA2 Streptococcus agalactiae CCUG 30636, a genome-scale metabolic model of Streptococcus agalactiae CCUG 30636, version 2.01. It holds 34 reactions and 46 genes.

1. 6-phospho-beta-glucosidase (6PHBG), EC 3.2.1.86
   H2O + Salicin 6-phosphate -> 2-(Hydroxymethyl)phenol + D-Glucose 6-phosphate  (cytosol)
   Genes: SAG0057_RS113415 or SAG0057_RS114990 or WP_000989485.1 or WP_000215675.1

2. alpha-D-Glucose 6-phosphate ketol-isomerase (G6PI), EC 5.3.1.9
   D-Glucose 6-phosphate <-> beta-D-glucose 6-phosphate  (cytosol)
   Genes: QOR44_RS02235 or SAG0057_RS120585

3. beta-D-Glucose 6-phosphate ketol-isomerase (G6PI3), EC 5.3.1.9
   beta-D-glucose 6-phosphate <-> D-Fructose 6-phosphate  (cytosol)
   Genes: QOR44_RS02235 or SAG0057_RS120585

4. Phosphofructokinase (PFK), EC 2.7.1.11
   ATP + D-Fructose 6-phosphate -> ADP + D-Fructose 1,6-bisphosphate + H+  (cytosol)
   Genes: 1105257.3.1609_22.peg

5. Fructose-Bisphosphate Aldolase (FBA), EC 4.1.2.13
   D-Fructose 1,6-bisphosphate <-> Dihydroxyacetone phosphate + Glyceraldehyde 3-phosphate  (cytosol)
   Genes: 1105257.3.1903_5.peg

6. Triose-Phosphate Isomerase (TPI), EC 5.3.1.1
   Dihydroxyacetone phosphate <-> Glyceraldehyde 3-phosphate  (cytosol)
   Genes: 1105257.3.1459_45.peg

7. glyceraldehyde-3-phosphate dehydrogenase (NADP+) irreversible (D_GLY3PRi)
   Glyceraldehyde 3-phosphate + H2O + NADP+ -> 3-Phospho-D-glycerate + 2 H+ + NADPH  (cytosol)
   Genes: SAG0057_RS113260

8. Phosphoglycerate Kinase (PGK), EC 2.7.2.3
   3-Phospho-D-glycerate + ATP <-> 3-Phospho-D-glyceroyl phosphate + ADP  (cytosol)
   Genes: 1105257.3.784_30.peg

9. Glyceraldehyde-3-Phosphate Dehydrogenase (GAPD), EC 1.2.1.12, 1.2.1.59
   Glyceraldehyde 3-phosphate + NAD+ + phosphate <-> 3-Phospho-D-glyceroyl phosphate + H+ + NADH  (cytosol)

10. D-Glyceraldehyde-3-phosphate:NADP+ oxidoreductase(phosphorylating) (GAPD_NADP), EC 1.2.1.13, 1.2.1.59
   Glyceraldehyde 3-phosphate + NADP+ + phosphate <-> 3-Phospho-D-glyceroyl phosphate + H+ + NADPH  (cytosol)
   Genes: 1105257.3.1518_12.peg

11. Phosphoglycerate Mutase (PGM), EC 5.4.2.1, 5.4.2.11, 5.4.2.12
   D-Glycerate 2-phosphate <-> 3-Phospho-D-glycerate  (cytosol)
   Genes: 1105257.3.1460_33.peg

12. Fructose-Bisphosphatase (FBP), EC 3.1.3.11
   D-Fructose 1,6-bisphosphate + H2O -> D-Fructose 6-phosphate + phosphate  (cytosol)
   Genes: 1105257.3.256_9.peg

13. Glucose-6-Phosphate Isomerase (PGI), EC 5.3.1.9
   D-Glucose 6-phosphate <-> D-Fructose 6-phosphate  (cytosol)
   Genes: 1105257.3.9_27.peg

14. Phosphoglucomutase (PGMT), EC 5.4.2.2, 5.4.2.5, 5.4.2.8
   D-Glucose 1-phosphate <-> D-Glucose 6-phosphate  (cytosol)
   Genes: WP_000222543.1 or SAG0057_RS114820 or QOR44_RS02715

15. Salicin 6 phosphate glucohydrolase (6PHBG2), EC 3.2.1.86
   H2O + Salicin 6-phosphate -> 2-(Hydroxymethyl)phenol + beta-D-glucose 6-phosphate  (cytosol)
   Genes: (SAG0057_RS113415 or WP_000989485.1 or WP_000215675.1 or SAG0057_RS114990) or (SAG0057_RS113415 or SAG0057_RS114990 or WP_000989485.1 or WP_000215675.1)

16. Arbutin 6-phosphate glucohydrolase (AB6PGH), EC 3.2.1.86
   Arbutin 6-phosphate + H2O -> D-Glucose 6-phosphate + Hydroquinone  (cytosol)
   Genes: SAG0057_RS114990 or WP_000215675.1 or WP_000989485.1 or SAG0057_RS113415

17. Arbutin 6-phosphate glucohydrolase (AB6PGH2), EC 3.2.1.86
   Arbutin 6-phosphate + H2O -> beta-D-glucose 6-phosphate + Hydroquinone  (cytosol)
   Genes: (SAG0057_RS113415 or SAG0057_RS114990 or WP_000215675.1 or WP_000989485.1) or (WP_000215675.1 or WP_000989485.1 or SAG0057_RS114990 or SAG0057_RS113415)

18. alcohol dehydrogenase (ethanol) (ALCD2x), EC 1.1.1.1, 1.1.1.71
   Ethanol + NAD+ <-> Acetaldehyde + H+ + NADH  (cytosol)
   Genes: (SAG0057_RS114490 or QOR44_RS07990 or SAG0057_RS114495) or (QOR44_RS07990 or SAG0057_RS114495 or SAG0057_RS114490)

19. Aldehyde Dehydrogenase (Acetaldehyde, NAD) (ALDD2x), EC 1.2.1.3, 1.2.1.5
   Acetaldehyde + H2O + NAD+ -> Acetate + 2 H+ + NADH  (cytosol)
   Genes: WP_000323650.1

20. Acetyl Coenzyme A Synthetase (ACS), EC 6.2.1.1
   Acetate + ATP + CoA -> Acetyl-CoA + AMP + Diphosphate  (cytosol)

21. pyruvate dehydrogenase (dihydrolipoamide) reversible (PDHbr), EC 2.3.1.12
   S-Acetyldihydrolipoamide + CoA <-> Acetyl-CoA + dihydrolipoamide  (cytosol)
   Genes: SAG0057_RS112985

22. pyruvate dehydrogenase (dihydrolipoamide dehydrogenase) (PDHc), EC 1.8.1.4
   dihydrolipoamide + NAD+ -> H+ + lipoamide + NADH  (cytosol)
   Genes: SAG0057_RS112980 or SAG0057_RS111365

23. aldehyde dehydrogenase D glyceraldehyde NAD (ALDD8x)
   D-Glyceraldehyde + H2O + NAD+ -> D-glycerate + 2 H+ + NADH  (cytosol)
   Genes: WP_000323650.1

24. 6-phospho-beta-glucosidase (BGLA1), EC 3.2.1.86
   6-Phospho-beta-D-glucosyl-(1,4)-D-glucose + H2O -> D-Glucose 6-phosphate + D-glucose  (cytosol)
   Genes: (WP_000215675.1 or WP_000989485.1 or SAG0057_RS114990 or SAG0057_RS113415) or (WP_000989485.1 or WP_000215675.1 or SAG0057_RS114990 or SAG0057_RS113415)

25. aldose 1-epimerase (glucose), reversible (GALM1r), EC 5.1.3.3
   beta D-glucose <-> D-glucose  (cytosol)
   Genes: QOR44_RS02455 or SAG0057_RS119740

26. Hexokinase (D-Glucose:ATP) (HEX1), EC 2.7.1.1, 2.7.1.2
   ATP + D-glucose -> ADP + D-Glucose 6-phosphate + H+  (cytosol)
   Genes: SAG0057_RS119595 or QOR44_RS02610

27. Enolase (ENO), EC 4.2.1.11
   D-Glycerate 2-phosphate <-> H2O + Phosphoenolpyruvate  (cytosol)
   Genes: 1105257.3.976_3.peg

28. Pyruvate Kinase (PYK), EC 2.7.1.40
   ADP + H+ + Phosphoenolpyruvate -> ATP + Pyruvate  (cytosol)
   Genes: 1105257.3.1610_36.peg

29. L-Lactate Dehydrogenase (LDH_L), EC 1.1.1.27
   L-lactate + NAD+ <-> H+ + NADH + Pyruvate  (cytosol)
   Genes: (SAG0057_RS111440 or SAG0057_RS112750 or WP_000197060.1 or QOR44_RS04470) or (SAG0057_RS112750 or SAG0057_RS111440 or WP_000197060.1 or QOR44_RS04470)

30. Pyruvate,phosphate dikinase. (PPDK), EC 2.7.9.1
   ATP + phosphate + Pyruvate -> AMP + H+ + Phosphoenolpyruvate + Diphosphate  (cytosol)
   Genes: WP_000448264.1 or SAG0057_RS117325

31. fructose-1-phosphate kinase (FRUK), EC 2.7.1.56
   ATP + D-Fructose 1-phosphate -> ADP + D-Fructose 1,6-bisphosphate + H+  (cytosol)
   Genes: (SAG0057_RS118795 or WP_000640758.1) and (SAG0057_RS115690 or WP_000604244.1)

32. glucose-1-phosphate adenylyltransferase (GLGC), EC 2.7.7.27
   ATP + D-Glucose 1-phosphate + H+ -> ADP alpha-D-glucoside(2-) + Diphosphate  (cytosol)
   Genes: SAG0057_RS113110 and (SAG0057_RS113115 or WP_000787290.1)

33. ATPD-glucose 6-phosphotransferase (HEXb), EC 2.7.1.1
   ATP + beta D-glucose -> ADP + beta-D-glucose 6-phosphate + H+  (cytosol)
   Genes: QOR44_RS02610 or SAG0057_RS119595

34. Phosphofructokinase (PFK_2), EC 2.7.1.11
   ATP + D-Tagatose 6-phosphate -> ADP + H+ + D-Tagatose 1,6-biphosphate  (cytosol)
   Genes: ((WP_000640758.1 or SAG0057_RS118795) and (WP_000604244.1 or SAG0057_RS115690)) or SAG0057_RS112835 or SAG0057_RS115445